One subsystem of Hyphomicrobium-nitrativorans (paromita98/RECONSTRUCTION-OF-GENOME-SCALE-METABOLIC-MODEL), a genome-scale metabolic model of Hyphomicrobium nitrativorans: 4 reactions.

1. 3alpha-Hydroxy-5beta-cholanate:NAD+ oxidoreductase, EC 1.1.1.52
   NAD + Lithocholate <-> H+ + NADH + 3-Oxo-5beta-cholanate  (cytosol)

2. 3,7,12-trioxo-5beta-cholanate dehydrogenase, EC 1.1.1.52
   NAD + Cholate <-> H+ + NADH + (5beta,7alpha,12alpha)-7,12-dihydroxy-3-oxocholan-24-oate  (cytosol)

3. 3alpha-hydroxycholanate dehydrogenase (NAD+) utilizing DCA, EC 1.1.1.52
   NAD + Deoxycholate <-> H+ + NADH + (5beta,12alpha)-12-hydroxy-3-oxocholan-24-oate  (cytosol)

4. 3-alpha hydroxysteroid dehydrogenase, NAD+ dependent, EC 1.1.1.52
   NAD [cytosol] + Cholate [extracellular space] <-> H+ [cytosol] + NADH [cytosol] + (5beta,7alpha,12alpha)-7,12-dihydroxy-3-oxocholan-24-oate [extracellular space]

Subsystem: BAI-PWY